One subsystem of Published model iOG654, a genome-scale metabolic model of an organism that the file does not name: 6 reactions.
The model file names no subsystems; reactions are grouped by the subsystem or pathway that their identifiers have in BiGG, VMH, KEGG or MetaCyc, so a group may be only a fragment of its pathway.

1. 3-Hydroxypropionyl-CoA hydro-lyase
   3-Hydroxypropionyl-CoA ⇌ H2O + Propenoyl-CoA  (intracellular)

2. Propanoyl-CoA:(acceptor) 2,3-oxidoreductase
   FAD + Propanoyl-CoA ⇌ Propenoyl-CoA + FADH2  (intracellular)

3. L-Aspartate 1-carboxy-lyase
   L-Aspartate + H+ → CO2 + beta-Alanine  (intracellular)

4. 3-Aminopropanoate:2-oxoglutarate aminotransferase
   2-Oxoglutarate + beta-Alanine → L-Glutamate + 3-Oxopropanoate  (intracellular)

5. 3-Oxopropanoate:NAD+ oxidoreductase (decarboxylating,
   NAD+ + CoA + 3-Oxopropanoate → NADH + CO2 + Acetyl-CoA  (intracellular)

6. (R)-Pantoate:beta-alanine ligase (AMP-forming)
   ATP + beta-Alanine + (R)-Pantoate → Pyrophosphate + AMP + 2 H+ + Pantothenate  (intracellular)

Subsystem: beta-Alanine metabolism